Glycine and Serine Metabolism in an organism or community that the file does not name
Subsystem of MegaModel for ASV00001 from 2 GCFs (ModelSEED/ProjectNotebooks), a genome-scale metabolic model of an organism or community that the file does not name. It holds 3 reactions and 3 genes.
The model file names no subsystems; reactions are grouped by the subsystem or pathway that their identifiers have in BiGG, VMH, KEGG or MetaCyc, so a group may be only a fragment of its pathway.

reaction | equation | compartment | EC | gene rule | PMID
GHMT2r: Glycine Hydroxymethyltransferase, Reversible | L-serine + 5,6,7,8-Tetrahydrofolate ⇌ 5,10-Methylenetetrahydrofolate + Glycine + H2O | cytosol | 2.1.2.1 | A4V09_RS16560 | -
PSERT: Phosphoserine Transaminase | 3-phosphonatooxypyruvate(3-) + L-glutamate → O-Phospho-L-serine + 2-Oxoglutarate | cytosol | 2.6.1.52 | A4V09_RS04225 | -
SERD_D: d_Serine deaminase | D-serine → Ammonium + Pyruvate | cytosol | 4.3.1.18 | A4V09_RS14120 | -

Genes: A4V09_RS16560, A4V09_RS04225, A4V09_RS14120